AGORA2 Streptococcus mutans 8ID3: Plant polysaccharide degradation
Organism: Streptococcus mutans 8ID3
11 reactions and 6 genes.

- Apigenin 7-O-beta-D-glucoside + UDP-apiose ⇌ Apigenin 7-O-[beta-D-apiosyl-(1->2)-beta-D-glucoside] + H+ + UDP in the cytosol. UDP-apiose:apigenin 7-O-beta-D-glucoside 2-O-beta-D-apiofuranosyltransferase, encoded by SMU10_RS01650.
- Digalacturonate + H2O ⇌ 2 D-Galacturonate in the cytosol. Digalacturonate hydrolase, encoded by SMU10_RS04475 or WP_002262877.1.
- 29 H2O + Chicory inulin → 29 D-Fructose + D-glucose in the cytosol. Inulin degradation by beta-2->1-fructanase, no gene assigned.
- 2 H2O + Kestose (2 fru, 1 glc inulin-type fructo-oligosaccharide) → 2 D-Fructose + D-glucose in the extracellular space. Beta-2-1 fructan degradation, extracellular (EC 3.2.1.65), no gene assigned.
- 4 H2O + Kestopentaose (4 fru, 1 glc inulin-type fructo-oligosaccharide) → 4 D-Fructose + D-glucose in the extracellular space. Beta-2-1 fructan degradation, extracellular (EC 3.2.1.65), no gene assigned.
- 3 H2O + Kestotetraose (3 fru, 1 glc inulin-type fructo-oligosaccharide) → 3 D-Fructose + D-glucose in the extracellular space. Beta-2-1 fructan degradation, extracellular (EC 3.2.1.65), no gene assigned.
- H2O + Stachyose ⇌ D-Galactose + Raffinose in the cytosol. a-galactosidase (stachyose) (EC 3.2.1.22), encoded by WP_002262871.1 or SMU10_RS04505.
- H2O + Raffinose → D-Galactose + Sucrose in the cytosol. Raffinose galactohydrolase (EC 3.2.1.22), encoded by WP_002262871.1 or SMU10_RS04505.
- H2O + Sucrose → D-Fructose + D-glucose in the cytosol. sucrose hydrolyzing enzyme (EC 3.2.1.26), no gene assigned.
- H2O + Raffinose → D-Fructose + Melibiose in the cytosol. raffinose hydrolyzing enzyme (EC 3.2.1.26), encoded by SMU10_RS07690.
- H2O + Melibiose → D-Galactose + D-glucose in the cytosol. a-galactosidase (melibiose) (EC 3.2.1.22), encoded by WP_002262871.1 or SMU10_RS04505.

Genes: SMU10_RS01650, SMU10_RS04475, WP_002262877.1, WP_002262871.1, SMU10_RS04505, SMU10_RS07690